Nucleotide sugar metabolism in Cutibacterium acnes HL078PA1
Subsystem of AGORA2 Cutibacterium acnes HL078PA1, a genome-scale metabolic model of Cutibacterium acnes HL078PA1, version 2.01. It holds 3 reactions and 5 genes.

1. CDP-3,6-dideoxy-D-glucose 2-epimerase (DDOGE)
   CDP-3,6-dideoxy-D-glucose <-> CDP-3,6-dideoxy-D-mannose  (cytosol)
   Genes: HMPREF9569_RS08475

2. Glucose-1-Phosphate Thymidylyltransferase (G1PTT), EC 2.7.7.24
   dTTP + D-Glucose 1-phosphate + H+ -> dTDP-glucose(2-) + Diphosphate  (cytosol)
   Genes: HMPREF9569_RS07335 or WP_002522732.1
   MetaNetX MNXR69063

3. ATP:D-ribose-5-phosphate 1-phosphotransferase (R5PPT)
   ATP + alpha-D-Ribose 5-phosphate <-> ADP + H+ + D-Ribose 1,5-bisphosphate  (cytosol)
   Genes: HMPREF9569_RS03490 or WP_002518996.1